Cofactor biosynthesis: Vitamin B12 in Escherichia coli str. K-12 substr. MG1655
Subsystem of results_no_weight_file (opencobra/cobratoolbox), a genome-scale metabolic model of Escherichia coli str. K-12 substr. MG1655. It holds 3 reactions.
The model file names no subsystems; reactions are grouped by the subsystem or pathway that their identifiers have in BiGG, VMH, KEGG or MetaCyc, so a group may be only a fragment of its pathway.

1. Precorrin 5 <=> Precorrin 6X (R05219), EC 2.1.1.152
   ac + S-Adenosyl-L-homocysteine + Precorrin 6A <-> amet + H2O + Precorrin 5  (cytosol)

2. Precorrin 5 <=> Precorrin 6X (R05219_e), EC 2.1.1.152
   ac + S-Adenosyl-L-homocysteine + Precorrin 6A <-> H2O + amet + Precorrin 5  (extracellular space)

3. Precorrin 5 <=> Precorrin 6X (R05219_p), EC 2.1.1.152
   ac + S-Adenosyl-L-homocysteine + Precorrin 6A <-> H2O + amet + Precorrin 5  (periplasm)